One subsystem of The Consensus Genome-Scale Metabolic Model of Yeast (hongzhonglu/digital_cell_course), a genome-scale metabolic model of Saccharomyces cerevisiae S288C: 19 reactions and 14 genes.

1. acyl-CoA:sterol acyltransferase (oleoyl-CoA:ergosterol), ER membrane, EC 2.3.1.26
   oleoyl-CoA + ergosterol → CoA + ergosteryl oleate  (endoplasmic reticulum membrane)
   Genes: ARE1 or ARE2
   Evidence: PMID 10672016
   Note: rxnDirection curated (PR #227)

2. C-22 sterol desaturase (NADP), EC 1.14.19.41
   ergosta-5,7,24(28)-trien-3beta-ol + H+ + NADPH + oxygen → ergosta-5,7,22,24(28)-tetraen-3beta-ol + 2 H2O + NADP(+)  (cytoplasm)
   Genes: ERG5

3. C-3 sterol dehydrogenase, EC 1.1.1.170
   NADP(+) + zymosterol intermediate 1c → CO2 + NADPH + zymosterol intermediate 2  (cytoplasm)
   Genes: ERG26
   Evidence: PMID 22194828
   Note: model.S(601,210) curated (PR #222)

4. C-3 sterol keto reductase (zymosterol), EC 1.1.1.270
   H+ + NADPH + zymosterol intermediate 2 → NADP(+) + zymosterol  (cytoplasm)
   Genes: ERG27

5. cholestenol delta-isomerase, lumped reaction
   oxygen + S-adenosyl-L-methionine + zymosterol → ergosta-5,7,22,24(28)-tetraen-3beta-ol + H+ + 2 H2O + S-adenosyl-L-homocysteine  (cytoplasm)

6. C-8 sterol isomerase, EC 5.-.-.-
   fecosterol → episterol  (cytoplasm)
   Genes: ERG2

7. C-s24 sterol reductase, EC 1.3.1.71
   ergosta-5,7,22,24(28)-tetraen-3beta-ol + H+ + NADPH → ergosterol + NADP(+)  (endoplasmic reticulum)
   Genes: ERG4

8. lanosterol synthase, EC 5.4.99.7
   (S)-2,3-epoxysqualene → lanosterol  (cytoplasm)
   Genes: ERG7

9. cytochrome P450 lanosterol 14-alpha-demethylase (NADP), EC 1.14.13.70, 1.6.2.4
   2 H+ + lanosterol + 3 NADPH + 3 oxygen → 4,4-dimethyl-5alpha-cholesta-8,14,24-trien-3beta-ol + formate + 4 H2O + 3 NADP(+)  (cytoplasm)
   Genes: ERG11 and NCP1
   Evidence: PMID 10622712

10. C-14 sterol reductase, EC 1.3.1.70
   4,4-dimethyl-5alpha-cholesta-8,14,24-trien-3beta-ol + H+ + NADPH → 14-demethyllanosterol + NADP(+)  (cytoplasm)
   Genes: ERG24

11. C-4 sterol methyl oxidase (4,4-dimethylzymosterol), EC 1.14.13.72
   14-demethyllanosterol [cytoplasm] + 5 H+ [cytoplasm] + 3 oxygen [cytoplasm] + 6 Ferrocytochrome b5 [endoplasmic reticulum membrane] → 4beta-methylzymosterol-4alpha-carboxylic acid [cytoplasm] + 4 H2O [cytoplasm] + 6 Ferricytochrome b5 [endoplasmic reticulum membrane]
   Genes: ERG25
   Note: model.S(601,217) curated (PR #222)

12. C-3 sterol dehydrogenase (4-methylzymosterol), EC 1.1.1.170
   4beta-methylzymosterol-4alpha-carboxylic acid + NAD → 3-dehydro-4-methylzymosterol + CO2 + NADH  (cytoplasm)
   Genes: ERG26
   Note: model.S(601,211) curated (PR #222)

13. C-3 sterol keto reductase (4-methylzymosterol), EC 1.1.1.270
   3-dehydro-4-methylzymosterol + H+ + NADPH → 4alpha-methylzymosterol + NADP(+)  (cytoplasm)
   Genes: ERG27

14. C-4 methyl sterol oxidase, EC 1.14.13.72
   4alpha-methylzymosterol + H+ + NADPH + oxygen → H2O + NADP(+) + zymosterol intermediate 1a  (cytoplasm)
   Genes: ERG25

15. C-4 methyl sterol oxidase, EC 1.14.13.72
   H+ + NADPH + oxygen + zymosterol intermediate 1a → 2 H2O + NADP(+) + zymosterol intermediate 1b  (cytoplasm)
   Genes: ERG25

16. C-4 methyl sterol oxidase, EC 1.14.13.72
   NADPH + oxygen + zymosterol intermediate 1b → H2O + NADP(+) + zymosterol intermediate 1c  (cytoplasm)
   Genes: ERG25
   Evidence: PMID 22194828
   Note: model.S(601,216) curated (PR #222)

17. squalene epoxidase (NAD), EC 1.14.14.17
   H+ + NADH + oxygen + squalene → (S)-2,3-epoxysqualene + H2O + NAD  (endoplasmic reticulum)
   Genes: ERG1
   Evidence: PMID 10622712

18. squalene epoxidase (NADP), EC 1.14.14.17
   H+ + NADPH + oxygen + squalene → (S)-2,3-epoxysqualene + H2O + NADP(+)  (endoplasmic reticulum)
   Genes: ERG1
   Evidence: PMID 10622712

19. squalene synthase, EC 2.5.1.21
   2 farnesyl diphosphate + H+ + NADPH → 2 diphosphate + NADP(+) + squalene  (cytoplasm)
   Genes: ERG9

Genes: ARE1, ARE2, ERG24, ERG5, ERG26, ERG27, ERG25, ERG2, ERG4, ERG11, NCP1, ERG7, ERG1, ERG9

Subsystem: Steroid biosynthesis